Pathway: Nitrogen cycle - Corynebacterium pseudotuberculosis 267
KEGG pathway cor01310
Organism: Corynebacterium pseudotuberculosis 267 (Prokaryotes > Bacteria > Actinomycetota > Corynebacterium)
Genes are placed on KEGG's reference pathway by orthology. The organism may not use every step.
Class: Pathway map

[Reactions]
* Nitrite => Nitric oxide. Nitric oxide + H2O + Ferricytochrome c <=> Nitrite + Ferrocytochrome c + H+ (R00783, EC 1.7.2.1). Catalysed by nitrite reductase (NO-forming): aniA (Cp267_0584).
* Nitrite => Nitric oxide. Nitric oxide + H2O + Oxidized azurin <=> Nitrite + Reduced azurin + H+ (R00785, EC 1.7.2.1). Catalysed by nitrite reductase (NO-forming): aniA.
* Nitric oxide => Nitrous oxide. 2 Nitric oxide + 2 Ferrocytochrome c + 2 H+ <=> Nitrous oxide + 2 Ferricytochrome c + H2O (R00294, EC 1.7.2.5). Catalysed by nitric oxide reductase subunit B: norB (Cp267_0135).
* Nitrite => Ammonia. Ammonia + 2 H2O + 6 Ferricytochrome c <=> Nitrite + 6 Ferrocytochrome c + 6 H+ (R05712, EC 1.7.2.2). Catalysed by nitrite reductase (cytochrome c-552): nrfA (Cp267_1919); cytochrome c nitrite reductase small subunit: nrfC (Cp267_1920).
